Pathway: Sulfur cycle - Ottowia testudinis
KEGG pathway otd01320
Organism: Ottowia testudinis (Prokaryotes > Bacteria > Betaproteobacteria > Ottowia)
The steps and any description are KEGG's general ones. This genome's genes are matched to them by orthology.
Class: Pathway map

Assimilatory sulfate reduction, sulfate => H2S (module M00176, partly present)
(1) Sulfate => Adenylyl sulfate. ATP + Sulfate <=> Diphosphate + Adenylyl sulfate (R00529, EC 2.7.7.4). Catalysed by sulfate adenylyltransferase subunit 1: J1M35_09085; sulfate adenylyltransferase subunit 2: cysD (J1M35_09090).
(2) Adenylyl sulfate => 3'-Phosphoadenylyl sulfate. Reaction R00509. No gene is listed for this step.
(3) 3'-Phosphoadenylyl sulfate => Sulfite. Thioredoxin + 3'-Phosphoadenylyl sulfate <=> Thioredoxin disulfide + Sulfite + Adenosine 3',5'-bisphosphate (R02021, EC 1.8.4.8). Catalysed by phosphoadenosine phosphosulfate reductase: J1M35_09095.
(4) Sulfite => Hydrogen sulfide. Hydrogen sulfide + 3 NADP+ + 3 H2O <=> Sulfite + 3 NADPH + 3 H+ (R00858, EC 1.8.1.2). Catalysed by sulfite reductase (NADPH) flavoprotein alpha-component: J1M35_09060; sulfite reductase (NADPH) hemoprotein beta-component: J1M35_09105.

Further reactions
* Thiosulfate => Sulfate. Thiosulfate + 5 H2O + 8 Ferricytochrome c <=> 2 Sulfate + 8 Ferrocytochrome c + 10 H+ (R10151). Catalysed by L-cysteine S-thiosulfotransferase: soxA (J1M35_04745); L-cysteine S-thiosulfotransferase: soxX (J1M35_04750); S-sulfosulfanyl-L-cysteine sulfohydrolase: soxB (J1M35_04755); sulfane dehydrogenase subunit SoxC: soxC (J1M35_04725); sulfur-oxidizing protein SoxY: soxY (J1M35_04735); sulfur-oxidizing protein SoxZ: soxZ (J1M35_04740); S-disulfanyl-L-cysteine oxidoreductase SoxD: J1M35_04730.
* Hydrogen sulfide => Sulfur. Hydrogen sulfide + 2 Ferricytochrome c <=> Sulfur + 2 Ferrocytochrome c + 2 H+ (R09499, EC 1.8.2.3). Catalysed by sulfide dehydrogenase [flavocytochrome c] flavoprotein chain: J1M35_04685; cytochrome subunit of sulfide dehydrogenase: J1M35_04680.
* Hydrogen sulfide => L-Cysteine. O-Acetyl-L-serine + Hydrogen sulfide <=> L-Cysteine + Acetate (R00897, EC 2.5.1.47). Catalysed by cysteine synthase: cysK (J1M35_03735).

Modules complete in this genome
* Cysteine biosynthesis, serine => cysteine (M00021)
* Sulfur oxidation, SOX system, thiosulfate => sulfate (M00595)
* Sulfide oxidation, sulfide => sulfur (M00985)
